Fatty acid oxidation in Escherichia coli 83972
Subsystem of AGORA2 Escherichia coli 83972, a genome-scale metabolic model of Escherichia coli 83972, version 2.01. It holds 22 reactions and 25 genes.

1. acetyl-CoA C-acyltransferase (butanoyl-CoA) (r) (ACACT2r), EC 2.3.1.16
   Acetyl-CoA + Butanoyl-CoA <-> 3-Oxohexanoyl-CoA + CoA  (cytosol)
   Genes: (WP_000531944.1 or HMPREF0358_RS00875 or WP_000438745.1 or HMPREF0358_RS04040) or (WP_000656012.1 or HMPREF0358_RS04600 or HMPREF0358_RS00875 or WP_000786563.1 or HMPREF0358_RS01830 or HMPREF0358_RS04040)

2. acetyl-CoA C-acyltransferase (hexanoyl-CoA) (r) (ACACT3r), EC 2.3.1.16
   Acetyl-CoA + Hexanoyl-CoA (n-C6:0CoA) <-> 3-Oxooctanoyl-CoA + CoA  (cytosol)
   Genes: WP_000438745.1 or HMPREF0358_RS00875 or WP_000531944.1 or HMPREF0358_RS04040

3. acetyl-CoA C-acyltransferase (octanoyl-CoA) (r) (ACACT4r), EC 2.3.1.16
   Acetyl-CoA + Octanoyl-CoA (n-C8:0CoA) <-> 3-Oxodecanoyl-CoA + CoA  (cytosol)
   Genes: HMPREF0358_RS04040 or WP_000438745.1 or WP_000531944.1 or HMPREF0358_RS00875

4. acetyl-CoA C-acyltransferase (decanoyl-CoA) (r) (ACACT5r), EC 2.3.1.16
   Acetyl-CoA + Decanoyl-CoA (n-C10:0CoA) <-> 3-Oxododecanoyl-CoA + CoA  (cytosol)
   Genes: HMPREF0358_RS04040 or WP_000438745.1 or HMPREF0358_RS00875 or WP_000531944.1

5. acetyl-CoA C-acyltransferase (dodecanoyl-CoA) (r) (ACACT6r), EC 2.3.1.16
   Acetyl-CoA + Dodecanoyl-CoA (n-C12:0CoA) <-> 3-Oxotetradecanoyl-CoA + CoA  (cytosol)
   Genes: WP_000438745.1 or WP_000531944.1 or HMPREF0358_RS00875 or HMPREF0358_RS04040

6. acetyl-CoA C-acyltransferase (tetradecanoyl-CoA) (r) (ACACT7r), EC 2.3.1.16
   Acetyl-CoA + Tetradecanoyl-CoA (n-C14:0CoA) <-> 3-oxopalmitoyl-CoA(4-) + CoA  (cytosol)
   Genes: HMPREF0358_RS04040 or WP_000438745.1 or HMPREF0358_RS00875 or WP_000531944.1

7. O-Acylcarnitine acylhydrolase (ACAH)
   H2O + O-Acylcarnitine <-> R total + L-Carnitine + H+  (cytosol)
   Genes: WP_000815434.1 or HMPREF0358_RS13260

8. crotonobetainyl-CoA: carnitine CoA transferase (CRNCBCT), EC 2.8.3.21
   L-Carnitine + crotonobetainyl-CoA <-> L-Carnitinyl-CoA + crotonobetaine  (cytosol)
   Genes: HMPREF0358_RS17710

9. Butyrobetainyl-CoA conversion to crotonobetainyl-CoA (BBTCOAOX)
   gamma-butyrobetainyl-CoA + NAD+ <-> crotonobetainyl-CoA + H+ + NADH  (cytosol)

10. Acylcoa Hydrolase, Cis, Cis-11, 14-Eicosadienoyl Coenzyme A (CE4843HYDc)
   cis,cis-11,14-eicosadienoyl-CoA + H2O -> CoA + Cis,Cis-11,14-Eicosadienoic Acid + H+  (cytosol)
   Genes: HMPREF0358_RS11525 or HMPREF0358_RS04940

11. (13Z,16Z)-Docosadi-13,16-enoyl-CoA hydrolase (DCOAH)
   (13Z,16Z)-Docosadi-13,16-enoyl-CoA + H2O <-> CoA + 13,16-Docosadienoic acid + 2 H+  (cytosol)
   Genes: HMPREF0358_RS04940 or HMPREF0358_RS11525

12. fatty-acyl-ACP hydrolase (FA80ACPHi), EC 3.1.2.21
   H2O + Octanoyl-ACP (n-C8:0ACP) -> acyl carrier protein + H+ + octanoate (n-C8:0)  (cytosol)
   Genes: HMPREF0358_RS04940 or HMPREF0358_RS11525

13. Acetyl Coenzyme A Acp Transacylase (ACOATA), EC 2.3.1.38
   acyl carrier protein + Acetyl-CoA <-> Acetyl-ACP + CoA  (cytosol)
   Genes: HMPREF0358_RS18850 and HMPREF0358_RS18830

14. fatty-acyl-ACP hydrolase (FAACPH)
   Decanoyl-ACP (n-C10:0ACP) + H2O <-> acyl carrier protein + caprate + H+  (cytosol)
   Genes: HMPREF0358_RS04940 or HMPREF0358_RS11525

15. Malonyl Coenzyme A-Acp Transacylase (MCOATA), EC 2.3.1.85
   acyl carrier protein + Malonyl-CoA <-> CoA + Malonyl-[acyl-carrier protein]  (cytosol)
   Genes: HMPREF0358_RS23380 or HMPREF0358_RS18835

16. (3S)-3-Hydroxyacyl-CoA:NAD+ oxidoreductase (HACLCOAOR)
   (S)-3-Hydroxyacyl-CoA + NAD+ <-> 3-Oxoacyl-CoA + H+ + NADH  (cytosol)
   Genes: HMPREF0358_RS04045 or HMPREF0358_RS00880

17. (S)-3-Hydroxybutanoyl-CoA:NADP+ oxidoreductase (HBCOAOR)
   3-Hydroxybutanoyl-CoA + NADP+ <-> Acetoacetyl-CoA + 2 H+ + NADPH  (cytosol)
   Genes: WP_000982270.1

18. Palmitoyl Coenzyme A Hydrolase (HMR_0366), EC 3.1.2.2
   clupanodonyl CoA + H2O -> clupanodonic acid + CoA + H+  (cytosol)
   Genes: HMPREF0358_RS11525 or HMPREF0358_RS04940

19. Palmitoyl Coenzyme A Hydrolase (HMR_0382), EC 3.1.2.2
   11Z,14Z,17Z-Eicosatrienoyl Coenzyme A + H2O -> 11,14,17-Eicosatrienoic acid + CoA + H+  (cytosol)
   Genes: HMPREF0358_RS04940 or HMPREF0358_RS11525

20. Palmitoyl Coenzyme A Hydrolase (HMR_0414), EC 3.1.2.2
   adrenyl coenzyme A + H2O -> adrenic acid + CoA + H+  (cytosol)
   Genes: HMPREF0358_RS04940 or HMPREF0358_RS11525

21. Palmitoyl-CoA:retinol O-acyltransferase (PCOAAT)
   O2 + Palmitoyl-CoA (n-C16:0CoA) + All-trans-Retinol -> Retinyl Palmitate + CoA + H2O  (cytosol)
   Genes: WP_000584522.1 or HMPREF0358_RS04255 or WP_000086709.1

22. (5-Glutamyl)-Peptide:Amino-Acid 5-Glutamyltransferase Arachidonic Acid Metabolism (r0641), EC 3.4.19.14
   H2O + leukotriene C4(2-) <-> L-glutamate + Leukotriene D4  (cytosol)
   Genes: WP_000513800.1 or WP_000568394.1

Genes: WP_000531944.1, HMPREF0358_RS00875, WP_000438745.1, HMPREF0358_RS04040, WP_000656012.1, HMPREF0358_RS04600, WP_000786563.1, HMPREF0358_RS01830, WP_000815434.1, HMPREF0358_RS13260, HMPREF0358_RS18850, HMPREF0358_RS18830, HMPREF0358_RS11525, HMPREF0358_RS04940, HMPREF0358_RS17710, HMPREF0358_RS04045, HMPREF0358_RS00880, WP_000982270.1, HMPREF0358_RS23380, HMPREF0358_RS18835, WP_000584522.1, HMPREF0358_RS04255, WP_000086709.1, WP_000513800.1, WP_000568394.1